One subsystem of model_1 (rafaefarrukh/BSc_Thesis), a genome-scale metabolic model of an organism or community that the file does not name: 12 reactions and 12 genes.
The model file names no subsystems; reactions are grouped by the subsystem or pathway that their identifiers have in BiGG, VMH, KEGG or MetaCyc, so a group may be only a fragment of its pathway.

1. 2-dehydro-3-deoxy-phosphogluconate aldolase, EC 4.1.2.14, 4.1.2.55
   2-Dehydro-3-deoxy-D-gluconate 6-phosphate → Glyceraldehyde 3-phosphate + Pyruvate  (cytosol)
   Genes: BHNFPM_00265 or BHNFPM_02264
   Rhea 17089, 17090; KEGG R05605; MetaNetX MNXR97897

2. Transaldolase, EC 2.2.1.2
   Glyceraldehyde 3-phosphate + Sedoheptulose 7-phosphate ⇌ D-Erythrose 4-phosphate + D-Fructose 6-phosphate  (cytosol)
   Genes: BHNFPM_04176
   Rhea 17053, 17054; KEGG R01827; MetaNetX MNXR104715

3. Sedoheptulose 1,7-bisphosphate D-glyceraldehyde-3-phosphate-lyase, EC 4.1.2.13
   Sedoheptulose 1,7-bisphosphate ⇌ Dihydroxyacetone phosphate + D-Erythrose 4-phosphate  (cytosol)
   Genes: BHNFPM_04177
   Rhea 30167, 30168; KEGG R01829; MetaNetX MNXR99461

4. Transketolase, EC 2.2.1.1
   D-Erythrose 4-phosphate + D-Xylulose 5-phosphate ⇌ D-Fructose 6-phosphate + Glyceraldehyde 3-phosphate  (cytosol)
   Genes: BHNFPM_02157
   Rhea 27626, 27627; KEGG R01830; MetaNetX MNXR104869

5. Transketolase, EC 2.2.1.1
   Alpha-D-Ribose 5-phosphate + D-Xylulose 5-phosphate ⇌ Glyceraldehyde 3-phosphate + Sedoheptulose 7-phosphate  (cytosol)
   Genes: BHNFPM_02157
   MetaNetX MNXR104868

6. Glucose 6-phosphate dehydrogenase, EC 1.1.1.363, 1.1.1.49
   D-Glucose 6-phosphate + Nicotinamide adenine dinucleotide phosphate ⇌ 6-phospho-D-glucono-1,5-lactone + H+ + Nicotinamide adenine dinucleotide phosphate - reduced  (cytosol)
   Genes: BHNFPM_02811
   Rhea 15841, 15842; KEGG R00835; MetaNetX MNXR99907

7. 6-phosphogluconolactonase, EC 3.1.1.31
   6-phospho-D-glucono-1,5-lactone + H2O → 6-Phospho-D-gluconate + H+  (cytosol)
   Genes: BHNFPM_03401
   Rhea 12556, 12557; KEGG R02035; MetaNetX MNXR102539

8. Phosphogluconate dehydrogenase, EC 1.1.1.351, 1.1.1.44
   6-Phospho-D-gluconate + Nicotinamide adenine dinucleotide phosphate → CO2 + Nicotinamide adenine dinucleotide phosphate - reduced + D-Ribulose 5-phosphate  (cytosol)
   Genes: BHNFPM_01774
   Rhea 10116, 10117; KEGG R01528; MetaNetX MNXR100389

9. Ribulose 5-phosphate 3-epimerase, EC 5.1.3.1
   D-Ribulose 5-phosphate ⇌ D-Xylulose 5-phosphate  (cytosol)
   Genes: BHNFPM_01987
   Rhea 13677, 13678; KEGG R01529; MetaNetX MNXR104083

10. Ribose-5-phosphate isomerase, EC 5.3.1.6
   Alpha-D-Ribose 5-phosphate ⇌ D-Ribulose 5-phosphate  (cytosol)
   Genes: BHNFPM_00388 or BHNFPM_04143
   MetaNetX MNXR104084

11. Glucose 6 phosphate isomerase, EC 5.1.3.15, 5.3.1.9
   D-Glucose 6-phosphate ⇌ Beta D glucose 6 phosphate  (cytosol)
   Genes: BHNFPM_03421
   MetaNetX MNXR99909

12. Beta-D-Glucose-6-phosphate NADP+ 1-oxoreductase, EC 1.1.1.363, 1.1.1.49
   Beta D glucose 6 phosphate + Nicotinamide adenine dinucleotide phosphate → 6-phospho-D-glucono-1,5-lactone + H+ + Nicotinamide adenine dinucleotide phosphate - reduced  (cytosol)
   Genes: BHNFPM_02811
   KEGG R02736; MetaNetX MNXR99903

Genes: BHNFPM_00265, BHNFPM_02264, BHNFPM_04177, BHNFPM_02811, BHNFPM_03421, BHNFPM_01774, BHNFPM_03401, BHNFPM_01987, BHNFPM_00388, BHNFPM_04143, BHNFPM_04176, BHNFPM_02157

Subsystem: Pentose phosphate pathway